Organism: Roseburia intestinalis L1-82
Category: Metabolite Pathway / Metabolic
Propagated by homology from SMP0653510

Summary
The metabolism of 1-Acyl-sn-glycero-3-phosphoethanolamine compounds represents a tightly coordinated sequence of biosynthetic and degradative processes that connect lipid metabolism with central carbon pathways such as glycolysis. The pathway typically begins with the formation of glycerol 3-phosphate, generated through the NADPH-dependent reduction of dihydroxyacetone phosphate (DHAP) by glycerol-3-phosphate dehydrogenase, linking the lipid pathway to glycolytic intermediates. This glycerol 3-phosphate then serves as a foundational scaffold for phospholipid biosynthesis. In the first acylation step, glycerol-3-phosphate acyltransferase transfers an acyl group from a corresponding acyl-CoA (such as lauroyl-, myristoyl-, or palmitoyl-CoA) to the sn-1 position, producing a lysophosphatidic acid (LysoPA) species. A second acyl chain, typically unsaturated, is added at the sn-2 position by 1-acylglycerol-3-phosphate O-acyltransferase, forming a fully acylated phosphatidic acid (PA). This PA is then activated by CDP-diglyceride synthetase using cytidine triphosphate (CTP) to yield CDP-diacylglycerol (CDP-DG), a key intermediate in the biosynthesis of phospholipids. Through the action of phosphatidylserine synthase, L-serine is incorporated to form phosphatidylserine (PS), which is subsequently decarboxylated by phosphatidylserine decarboxylase to produce phosphatidylethanolamine (PE). This PE can then undergo N-acylation of its ethanolamine headgroup, catalyzed by phospholipase A1, which transfers an additional acyl group (often saturated) from an acyl-CoA to form 1-Acyl-sn-glycero-3-phosphoethanolamine (N-acyl-PE). At this point, the N-acyl-PE molecule may function as a membrane-associated signaling or structural lipid. However, it can also be routed back into central metabolism. Glycerophosphoryl diester phosphodiesterase hydrolyzes the compound to yield 1-acyl-sn-glycerol 3-phosphate, ethanolamine, and a proton. The liberated ethanolamine is further catabolized by ethanolamine ammonia-lyase, which converts it into acetaldehyde and ammonia. Acetaldehyde is then oxidized by acetaldehyde dehydrogenase in the presence of NAD⁺ and Coenzyme A to form acetyl-CoA, a core metabolic intermediate that feeds directly into the TCA cycle or glycolysis via the acetyl-CoA.

Pathway: 1-Acyl-sn-glycero-3-phosphoglycerol (N-C18:1) metabolism (SMP0677780)